GFM_MEintmetabat2297_SEED_model (celawson87/reverseEcology): Reactions with no subsystem (part 1 of 2)
Organism: an organism or community that the file does not name
196 reactions and 138 genes.

reaction | equation | compartment | EC | gene rule | PMID
rxn12636_c0: aminopeptidase | H+ + H2O + met-L-ala-L <=> L-Methionine + L-Alanine | cytosol_0 | - | (kb|g.236106.CDS.918 or kb|g.236106.CDS.941) or kb|g.236106.CDS.1108 | -
rxn12644_c0: aminopeptidase | H2O + ala-L-Thr-L <=> L-Threonine + L-Alanine | cytosol_0 | - | kb|g.236106.CDS.1108 or (kb|g.236106.CDS.918 or kb|g.236106.CDS.941) | -
rxn12640_c0: aminopeptidase | H2O + ala-L-glu-L <=> L-Glutamate + L-Alanine | cytosol_0 | - | kb|g.236106.CDS.1108 or (kb|g.236106.CDS.918 or kb|g.236106.CDS.941) | -
rxn12634_c0: aminopeptidase | H2O + gly-glu-L <=> L-Glutamate + Glycine | cytosol_0 | - | kb|g.236106.CDS.1108 or (kb|g.236106.CDS.918 or kb|g.236106.CDS.941) | -
rxn01210_c0: 10-Formyltetrahydrofolate:L-glutamate ligase (ADP-forming) | 10-Formyltetrahydrofolate + ATP + L-Glutamate => H+ + Phosphate + ADP + 10-Formyl-THF-L-glutamate | cytosol_0 | 6.3.2.17 | kb|g.236106.CDS.991 and kb|g.236106.CDS.991 | -
biomass0: GramNegativeBiomass auto biomass | 0.010648 Dianteisoheptadecanoylphosphatidylglycerol + 0.00309647 FAD + 0.00309647 2-Demethylmenaquinone 8 + 0.241799 L-Isoleucine + 0.50987 Glycine + 0.010648 Diisoheptadecanoylphosphatidylethanolamine + 0.00309647 NADP + 0.427934 L-Alanine + Protein biosynthesis + 0.0761465 L-Cysteine + 0.010648 Diisoheptadecanoylphosphatidylglycerol + 0.00309647 Zn2+ + 0.0250106 core oligosaccharide lipid A + 35.5403 H2O + 0.127801 L-Methionine + 0.154519 L-Phenylalanine + 0.0160207 dGTP + 0.0250106 Peptidoglycan polymer (n subunits) + 0.120677 L-Tyrosine + 0.00309647 CoA + 0.010648 Dianteisoheptadecanoylphosphatidylethanolamine + 0.00309647 Siroheme + 0.135407 GTP + 0.00309647 Cl- + 0.00309647 5-Methyltetrahydrofolate + 0.184355 L-Proline + 0.0908319 UTP + 0.00309647 Tetrahydrofolate + 0.00309647 Cu2+ + 0.352233 L-Valine + 0.010648 Stearoylcardiolipin (B. subtilis) + 0.00309647 10-Formyltetrahydrofolate + 0.375389 L-Leucine + 0.00309647 Spermidine + 0.00309647 Mn2+ + 0.00309647 Mg + 0.200831 L-Aspartate + 0.211073 L-Threonine + 0.285438 L-Lysine + 0.00309647 Putrescine + 0.00309647 Sulfate + 0.010648 Phosphatidylglycerol dioctadecanoyl + 0.010648 Isoheptadecanoylcardiolipin (B. subtilis) + 0.0792636 L-Histidine + 0.0472019 L-Tryptophan + RNA transcription + 0.00309647 TPP + 0.200831 L-Asparagine + 0.0250106 Bactoprenyl diphosphate + 0.179456 L-Serine + 0.219088 L-Glutamine + DNA replication + 0.00309647 Riboflavin + 0.00309647 Ca2+ + 0.0160207 dCTP + 0.00309647 Fe2+ + 0.010648 Anteisoheptadecanoylcardiolipin (B. subtilis) + 0.00309647 GSH + 0.00309647 Pyridoxal phosphate + 0.00309647 NAD + 0.00309647 Calomide + 0.00309647 Menaquinone 8 + 0.0160207 TTP + 0.00309647 Co2+ + 0.00309647 K+ + 0.0160207 dATP + 0.00309647 Ubiquinone-8 + 40.1102 ATP + 0.00309647 fe3 + 0.00309647 ACP + 0.00309647 S-Adenosyl-L-methionine + 0.0841036 CTP + 0.010648 phosphatidylethanolamine dioctadecanoyl + 0.246697 L-Arginine + 0.00309647 Heme + 0.219088 L-Glutamate => 40 ADP + 0.0250106 Peptidoglycan polymer (n-1 subunits) + 0.00309647 Dimethylbenzimidazole + 40 H+ + 0.00309647 Cobinamide + 0.00309647 apo-ACP + Biomass + 0.484601 PPi + 39.9969 Phosphate | cytosol_0 | - | - | -
rxn10199_c0: Peptidoglycan subunit synthesis | Peptidoglycan polymer (n-1 subunits) + Undecaprenyl-diphospho-N-acetylmuramoyl--N-acetylglucosamine-L-ala-D-glu-meso-2-6-diaminopimeloyl-D-ala-D-ala <=> Bactoprenyl diphosphate + Peptidoglycan polymer (n subunits) | cytosol_0 | - | kb|g.236106.CDS.1237 | -
rxn12637_c0: aminopeptidase | gly-asp-L + H2O <=> L-Aspartate + Glycine | cytosol_0 | 3.4.13.18 | kb|g.236106.CDS.1108 or (kb|g.236106.CDS.918 or kb|g.236106.CDS.941) | -
rxn12844_c0: Gly-Cys aminopeptidase | Gly-Cys + H2O <=> L-Cysteine + Glycine | cytosol_0 | 3.4.11.2 | kb|g.236106.CDS.1108 or (kb|g.236106.CDS.918 or kb|g.236106.CDS.941) | -
rxn12645_c0: aminopeptidase | gly-asn-L + H2O <=> L-Asparagine + Glycine | cytosol_0 | - | kb|g.236106.CDS.1108 or (kb|g.236106.CDS.918 or kb|g.236106.CDS.941) | -
rxn12845_c0: Gly-Leu aminopeptidase | Gly-Leu + H2O <=> L-Leucine + Glycine | cytosol_0 | 3.4.11.2 | kb|g.236106.CDS.1108 or (kb|g.236106.CDS.918 or kb|g.236106.CDS.941) | -
rxn12641_c0: aminopeptidase | H2O + L-alanylglycine <=> L-Alanine + Glycine | cytosol_0 | 3.4.13.18 | kb|g.236106.CDS.1108 or (kb|g.236106.CDS.918 or kb|g.236106.CDS.941) | -
rxn12646_c0: aminopeptidase | H2O + Gly-Gln <=> L-Glutamine + Glycine | cytosol_0 | 3.4.13.18 | kb|g.236106.CDS.1108 or (kb|g.236106.CDS.918 or kb|g.236106.CDS.941) | -
rxn12846_c0: Gly-Phe aminopeptidase | Gly-Phe + H2O <=> L-Phenylalanine + Glycine | cytosol_0 | 3.4.11.2 | kb|g.236106.CDS.1108 or (kb|g.236106.CDS.918 or kb|g.236106.CDS.941) | -
rxn12847_c0: Gly-Try aminopeptidase | H2O + Gly-Tyr <=> L-Tyrosine + Glycine | cytosol_0 | 3.4.11.2 | kb|g.236106.CDS.1108 or (kb|g.236106.CDS.918 or kb|g.236106.CDS.941) | -
rxn12635_c0: aminopeptidase | Gly-Met + H2O <=> L-Methionine + Glycine | cytosol_0 | 3.4.13.18 | kb|g.236106.CDS.1108 or (kb|g.236106.CDS.918 or kb|g.236106.CDS.941) | -
rxn09310_c0: thiazole phosphate synthesis | ATP + 1-deoxy-D-xylulose5-phosphate + L-Tyrosine + L-Cysteine => 4-Hydroxy-benzylalcohol + AMP + 4-Methyl-5--2-phosphoethyl-thiazole + L-Alanine + H2O + CO2 + PPi | cytosol_0 | - | (kb|g.236106.CDS.1290 or kb|g.236106.CDS.905) and unknown gene and kb|g.236106.CDS.599 and unknown genes | -
rxn12633_c0: aminopeptidase | H2O + ala-L-asp-L <=> L-Aspartate + L-Alanine | cytosol_0 | 3.4.13.18 | kb|g.236106.CDS.1108 or (kb|g.236106.CDS.918 or kb|g.236106.CDS.941) | -
rxn12642_c0: aminopeptidase | H2O + Ala-His <=> L-Histidine + L-Alanine | cytosol_0 | 3.4.13.18 | kb|g.236106.CDS.1108 or (kb|g.236106.CDS.918 or kb|g.236106.CDS.941) | -
rxn12639_c0: aminopeptidase | H2O + Ala-Gln <=> L-Glutamine + L-Alanine | cytosol_0 | 3.4.13.18 | kb|g.236106.CDS.1108 or (kb|g.236106.CDS.918 or kb|g.236106.CDS.941) | -
rxn01816_c0: O-Succinyl-L-homoserine succinate-lyase (adding cysteine) | Succinate + Cystathionine <=> L-Cysteine + O-Succinyl-L-homoserine | cytosol_0 | 2.5.1.48 | kb|g.236106.CDS.518 | -
rxn10304_c0: isopentadecanoyl-lipoteichoic acid synthesis (n=24), linked, glucose substituted | Isopentadecanoyllipoteichoic acid (n=24), linked, unsubstituted + 24 UDP-glucose <=> Isopentadecanoyllipoteichoic acid (n=24), linked, glucose substituted + 24 UDP | cytosol_0 | 2.4.1.52 | kb|g.236106.CDS.563 | -
rxn01923_c0: 2-Methylpropanoyl-CoA:oxygen 2,3-oxidoreductase | 2 Isobutyryl-CoA + O2 => 2 Methacrylyl-CoA + 2 H2O | cytosol_0 | 1.3.99.2 | kb|g.236106.CDS.1147 or kb|g.236106.CDS.127 | -
rxn05448_c0: 10-methyl-trans-undec-2-enoyl-ACP:NAD+ oxidoreductase (A-specific) | H+ + NADH + 10-methyl-trans-undec-2-enoyl-ACP => NAD + 10-methyl-undecanoyl-ACP | cytosol_0 | 1.3.1.0 | kb|g.236106.CDS.672 or kb|g.236106.CDS.640 | -
rxn05425_c0: 10-methyl-undecanoyl-ACP:malonyl-[acyl-carrier-protein] C-acyltransferase (decarboxylating) | H+ + Malonyl-acyl-carrierprotein- + 10-methyl-undecanoyl-ACP => 12-methyl-3-oxo-tridecanoyl-ACP + ACP + CO2 | cytosol_0 | 2.3.1.0 | kb|g.236106.CDS.595 and kb|g.236106.CDS.593 | -
rxn05408_c0: 2-methylpropionyl-CoA:[acyl-carrier-protein] transferase | ACP + Isobutyryl-CoA <=> CoA + isobutyryl-ACP | cytosol_0 | 2.3.1.0 | kb|g.236106.CDS.596 | -
rxn05409_c0: 2-methylpropionyl-ACP:malonyl-[acyl-carrier-protein] C-acyltransferase (decarboxylating) | H+ + Malonyl-acyl-carrierprotein- + isobutyryl-ACP => ACP + CO2 + 4-methyl-3-oxo-pentanoyl-ACP | cytosol_0 | 2.3.1.0 | kb|g.236106.CDS.595 and kb|g.236106.CDS.593 | -
rxn05453_c0: 13-methyl-tetra-decanoyl-ACP:[acyl-carrier-protein] transferase | 13-methyl-tetra-decanoyl-ACP + CoA <=> ACP + fa3coa | cytosol_0 | 2.3.1.0 | kb|g.236106.CDS.596 | -
rxn10217_c0: isopentadecanoyl-1-acylglycerol-3-phosphate O-acyltransferase | 1-isopentadecanoyl-sn-glycerol 3-phosphate + fa3coa => 1,2-diisopentadecanoyl-sn-glycerol 3-phosphate + CoA | cytosol_0 | 2.3.1.51 | kb|g.236106.CDS.570 or kb|g.236106.CDS.225 or kb|g.236106.CDS.582 | -
rxn10223_c0: isopentadecanoyl-phosphatidate cytidylyltransferase | 1,2-diisopentadecanoyl-sn-glycerol 3-phosphate + CTP <=> PPi + CDP-1,2-diisopentadecanoylglycerol | cytosol_0 | 2.7.7.41 | kb|g.236106.CDS.949 or kb|g.236106.CDS.165 | -
rxn10262_c0: isopentadecanoyl-CDPdiacylglycerol:sn-glycerol-3-phosphate 3-phosphatidyltransferase | Glycerol-3-phosphate + CDP-1,2-diisopentadecanoylglycerol <=> Diisopentadecanoylphosphatidylglycerophosphate + CMP | cytosol_0 | 2.7.8.5 | kb|g.236106.CDS.69 or kb|g.236106.CDS.210 | -
rxn05452_c0: 14-methyl-hexa-decanoyl-ACP:[acyl-carrier-protein] transferase | 14-methyl-hexa-decanoyl-ACP + CoA <=> fa12coa + ACP | cytosol_0 | 2.3.1.0 | kb|g.236106.CDS.596 | -
rxn10215_c0: anteisoheptadecanoyl-1-acylglycerol-3-phosphate O-acyltransferase | 1-anteisoheptadecanoyl-sn-glycerol 3-phosphate + fa12coa => 1,2-dianteisoheptadecanoyl-sn-glycerol 3-phosphate + CoA | cytosol_0 | 2.3.1.51 | kb|g.236106.CDS.570 or kb|g.236106.CDS.225 or kb|g.236106.CDS.582 | -
rxn10221_c0: anteisoheptadecanoyl-phosphatidate cytidylyltransferase | 1,2-dianteisoheptadecanoyl-sn-glycerol 3-phosphate + CTP <=> CDP-1,2-dianteisoheptadecanoylglycerol + PPi | cytosol_0 | 2.7.7.41 | kb|g.236106.CDS.949 or kb|g.236106.CDS.165 | -
rxn10260_c0: anteisoheptadecanoyl-CDPdiacylglycerol:sn-glycerol-3-phosphate 3-phosphatidyltransferase | CDP-1,2-dianteisoheptadecanoylglycerol + Glycerol-3-phosphate <=> Dianteisoheptadecanoylphosphatidylglycerophosphate + CMP | cytosol_0 | 2.7.8.5 | kb|g.236106.CDS.69 or kb|g.236106.CDS.210 | -
rxn05459_c0: stearyl-ACP:[acyl-carrier-protein] transferase | Octodecanoyl-ACP + CoA <=> ACP + strcoa | cytosol_0 | 2.3.1.3 | kb|g.236106.CDS.596 | -
rxn10213_c0: stearoyl-1-acylglycerol-3-phosphate O-acyltransferase | 1-octadecanoyl-sn-glycerol 3-phosphate + strcoa => 1,2-dioctadecanoyl-sn-glycerol 3-phosphate + CoA | cytosol_0 | 2.3.1.51 | kb|g.236106.CDS.570 or kb|g.236106.CDS.225 or kb|g.236106.CDS.582 | -
rxn08311_c0: CDP-diacylglycerol synthetase (n-C18:0) | 1,2-dioctadecanoyl-sn-glycerol 3-phosphate + CTP <=> CDP-1,2-dioctadecanoylglycerol + PPi | cytosol_0 | 2.7.7.41 | kb|g.236106.CDS.949 or kb|g.236106.CDS.165 | -
rxn09113_c0: Phosphatidylglycerol synthase (n-C18:0) | CDP-1,2-dioctadecanoylglycerol + Glycerol-3-phosphate <=> Phosphatidylglycerophosphate dioctadecanoyl + CMP | cytosol_0 | 2.7.8.5 | kb|g.236106.CDS.69 or kb|g.236106.CDS.210 | -
rxn05383_c0: 3-methylbutanoyl-CoA:[acyl-carrier-protein] transferase | ACP + Isovaleryl-CoA <=> isovaleryl-ACP + CoA | cytosol_0 | 2.3.1.0 | kb|g.236106.CDS.596 | -
rxn05384_c0: 3-methylbutanoyl-ACP:malonyl-[acyl-carrier-protein] C-acyltransferase (decarboxylating) | H+ + isovaleryl-ACP + Malonyl-acyl-carrierprotein- => 5-methyl-3-oxo-hexanoyl-ACP + ACP + CO2 | cytosol_0 | 2.3.1.0 | kb|g.236106.CDS.595 and kb|g.236106.CDS.593 | -
rxn05456_c0: 14-methyl-pentadecanoyl-ACP:[acyl-carrier-protein] transferase | 14-methyl-pentadecanoyl-ACP + CoA <=> ACP + fa6coa | cytosol_0 | 2.3.1.0 | kb|g.236106.CDS.596 | -
rxn10219_c0: isohexadecanoyl-1-acylglycerol-3-phosphate O-acyltransferase | 1-isohexadecanoyl-sn-glycerol 3-phosphate + fa6coa => 1,2-diisohexadecanoyl-sn-glycerol 3-phosphate + CoA | cytosol_0 | 2.3.1.51 | kb|g.236106.CDS.570 or kb|g.236106.CDS.225 or kb|g.236106.CDS.582 | -
rxn10225_c0: isohexadecanoyl-phosphatidate cytidylyltransferase | 1,2-diisohexadecanoyl-sn-glycerol 3-phosphate + CTP <=> CDP-1,2-diisohexadecanoylglycerol + PPi | cytosol_0 | 2.7.7.41 | kb|g.236106.CDS.949 or kb|g.236106.CDS.165 | -
rxn10264_c0: isohexadecanoyl-CDPdiacylglycerol:sn-glycerol-3-phosphate 3-phosphatidyltransferase | CDP-1,2-diisohexadecanoylglycerol + Glycerol-3-phosphate <=> Diisohexadecanoylphosphatidylglycerophosphate + CMP | cytosol_0 | 2.7.8.5 | kb|g.236106.CDS.69 or kb|g.236106.CDS.210 | -
rxn05455_c0: 12-methyl-tridecanoyl-ACP:[acyl-carrier-protein] transferase | 12-methyl-tridecanoyl-ACP + CoA <=> ACP + fa1coa | cytosol_0 | 2.3.1.0 | kb|g.236106.CDS.596 | -
rxn10216_c0: isotetradecanoyl-1-acylglycerol-3-phosphate O-acyltransferase | 1-isotetradecanoyl-sn-glycerol 3-phosphate + fa1coa => CoA + 1,2-diisotetradecanoyl-sn-glycerol 3-phosphate | cytosol_0 | 2.3.1.51 | kb|g.236106.CDS.570 or kb|g.236106.CDS.225 or kb|g.236106.CDS.582 | -
rxn10222_c0: isotetradecanoyl-phosphatidate cytidylyltransferase | 1,2-diisotetradecanoyl-sn-glycerol 3-phosphate + CTP <=> CDP-1,2-diisotetradecanoylglycerol + PPi | cytosol_0 | 2.7.7.41 | kb|g.236106.CDS.949 or kb|g.236106.CDS.165 | -
rxn10261_c0: isotetradecanoyl-CDPdiacylglycerol:sn-glycerol-3-phosphate 3-phosphatidyltransferase | Glycerol-3-phosphate + CDP-1,2-diisotetradecanoylglycerol <=> Diisotetradecanoylphosphatidylglycerophosphate + CMP | cytosol_0 | 2.7.8.5 | kb|g.236106.CDS.69 or kb|g.236106.CDS.210 | -
rxn05451_c0: 12-methyl-tetra-decanoyl-ACP:[acyl-carrier-protein] transferase | 12-methyl-tetra-decanoyl-ACP + CoA <=> ACP + fa4coa | cytosol_0 | 2.3.1.0 | kb|g.236106.CDS.596 | -
rxn10218_c0: anteisopentadecanoyl-1-acylglycerol-3-phosphate O-acyltransferase | fa4coa + 1-anteisopentadecanoyl-sn-glycerol 3-phosphate => 1,2-dianteisopentadecanoyl-sn-glycerol 3-phosphate + CoA | cytosol_0 | 2.3.1.51 | kb|g.236106.CDS.570 or kb|g.236106.CDS.225 or kb|g.236106.CDS.582 | -
rxn10224_c0: anteisopentadecanoyl-phosphatidate cytidylyltransferase | 1,2-dianteisopentadecanoyl-sn-glycerol 3-phosphate + CTP <=> PPi + CDP-1,2-dianteisopentadecanoylglycerol | cytosol_0 | 2.7.7.41 | kb|g.236106.CDS.949 or kb|g.236106.CDS.165 | -
rxn10263_c0: anteisopentadecanoyl-CDPdiacylglycerol:sn-glycerol-3-phosphate 3-phosphatidyltransferase | Glycerol-3-phosphate + CDP-1,2-dianteisopentadecanoylglycerol <=> Dianteisopentadecanoylphosphatidylglycerophosphate + CMP | cytosol_0 | 2.7.8.5 | kb|g.236106.CDS.69 or kb|g.236106.CDS.210 | -
rxn05358_c0: 2-methylbutanoyl-CoA:[acyl-carrier-protein] transferase | ACP + 2-Methylbutyryl-CoA <=> 2-methylbutyryl-ACP + CoA | cytosol_0 | 2.3.1.0 | kb|g.236106.CDS.596 | -
rxn05359_c0: 4-methyl-3-oxo-hexanoyl-ACP:malonyl-[acyl-carrier-protein] C-acyltransferase (decarboxylating) | H+ + 2-methylbutyryl-ACP + Malonyl-acyl-carrierprotein- => 4-methyl-3-oxo-hexanoyl-ACP + ACP + CO2 | cytosol_0 | 2.3.1.0 | kb|g.236106.CDS.595 and kb|g.236106.CDS.593 | -
rxn05457_c0: tetradecanoyl-ACP:[acyl-carrier-protein] transferase | CoA + Myristoyl-ACP <=> ACP + Myristoyl-CoA | cytosol_0 | 2.3.1.1 | kb|g.236106.CDS.596 | -
rxn10212_c0: myristoyl-1-acylglycerol-3-phosphate O-acyltransferase | 1-tetradecanoyl-sn-glycerol 3-phosphate + Myristoyl-CoA => 1,2-ditetradecanoyl-sn-glycerol 3-phosphate + CoA | cytosol_0 | 2.3.1.51 | kb|g.236106.CDS.570 or kb|g.236106.CDS.225 or kb|g.236106.CDS.582 | -
rxn08307_c0: CDP-diacylglycerol synthetase (n-C14:0) | 1,2-ditetradecanoyl-sn-glycerol 3-phosphate + CTP <=> CDP-1,2-ditetradecanoylglycerol + PPi | cytosol_0 | 2.7.7.41 | kb|g.236106.CDS.949 or kb|g.236106.CDS.165 | -
rxn09109_c0: Phosphatidylglycerol synthase (n-C14:0) | CDP-1,2-ditetradecanoylglycerol + Glycerol-3-phosphate <=> Phosphatidylglycerophosphate ditetradecanoyl + CMP | cytosol_0 | 2.7.8.5 | kb|g.236106.CDS.69 or kb|g.236106.CDS.210 | -
rxn05454_c0: 15-methyl-hexa-decanoyl-ACP:[acyl-carrier-protein] transferase | 15-methyl-hexa-decanoyl-ACP + CoA <=> ACP + fa11coa | cytosol_0 | 2.3.1.0 | kb|g.236106.CDS.596 | -
rxn10214_c0: isoheptadecanoyl-1-acylglycerol-3-phosphate O-acyltransferase | fa11coa + 1-isoheptadecanoyl-sn-glycerol 3-phosphate => 1,2-diisoheptadecanoyl-sn-glycerol 3-phosphate + CoA | cytosol_0 | 2.3.1.51 | kb|g.236106.CDS.570 or kb|g.236106.CDS.225 or kb|g.236106.CDS.582 | -
rxn10220_c0: isoheptadecanoyl-phosphatidate cytidylyltransferase | 1,2-diisoheptadecanoyl-sn-glycerol 3-phosphate + CTP <=> CDP-1,2-diisoheptadecanoylglycerol + PPi | cytosol_0 | 2.7.7.41 | kb|g.236106.CDS.949 or kb|g.236106.CDS.165 | -
rxn10259_c0: isoheptadecanoyl-CDPdiacylglycerol:sn-glycerol-3-phosphate 3-phosphatidyltransferase | CDP-1,2-diisoheptadecanoylglycerol + Glycerol-3-phosphate <=> Diisoheptadecanoylphosphatidylglycerophosphate + CMP | cytosol_0 | 2.7.8.5 | kb|g.236106.CDS.69 or kb|g.236106.CDS.210 | -
rxn05360_c0: 4-methyl-3-oxo-hexanoyl-ACP:NADP+ oxidoreductase | 4-methyl-3-oxo-hexanoyl-ACP + H+ + NADPH <=> NADP + 4-methyl-3-hydroxy-hexanoyl-ACP | cytosol_0 | 1.1.1.0 | kb|g.236106.CDS.673 or kb|g.236106.CDS.876 or kb|g.236106.CDS.863 or kb|g.236106.CDS.878 or kb|g.236106.CDS.444 or kb|g.236106.CDS.497 or kb|g.236106.CDS.854 or kb|g.236106.CDS.850 or kb|g.236106.CDS.1139 | -
rxn05385_c0: 5-methyl-3-oxo-hexanoyl-ACP:NADP+ oxidoreductase | 5-methyl-3-oxo-hexanoyl-ACP + H+ + NADPH <=> NADP + 5-methyl-3-hydroxy-hexanoyl-ACP | cytosol_0 | 1.1.1.0 | kb|g.236106.CDS.673 or kb|g.236106.CDS.876 or kb|g.236106.CDS.863 or kb|g.236106.CDS.878 or kb|g.236106.CDS.444 or kb|g.236106.CDS.497 or kb|g.236106.CDS.854 or kb|g.236106.CDS.850 or kb|g.236106.CDS.1139 | -
rxn05410_c0: 4-methyl-3-oxo-pentanoyl-ACP:NADP+ oxidoreductase | H+ + 4-methyl-3-oxo-pentanoyl-ACP + NADPH <=> NADP + 4-methyl-3-hydroxy-pentanoyl-ACP | cytosol_0 | 1.1.1.0 | kb|g.236106.CDS.673 or kb|g.236106.CDS.876 or kb|g.236106.CDS.863 or kb|g.236106.CDS.878 or kb|g.236106.CDS.444 or kb|g.236106.CDS.497 or kb|g.236106.CDS.854 or kb|g.236106.CDS.850 or kb|g.236106.CDS.1139 | -
rxn05426_c0: 12-methyl-3-oxo-tridecanoyl-ACP:NADP+ oxidoreductase | 12-methyl-3-oxo-tridecanoyl-ACP + H+ + NADPH <=> NADP + 12-methyl-3-hydroxy-tridecanoyl-ACP | cytosol_0 | 1.1.1.0 | kb|g.236106.CDS.673 or kb|g.236106.CDS.876 or kb|g.236106.CDS.863 or kb|g.236106.CDS.878 or kb|g.236106.CDS.444 or kb|g.236106.CDS.497 or kb|g.236106.CDS.854 or kb|g.236106.CDS.850 or kb|g.236106.CDS.1139 | -
rxn05229_c0: NCAIR synthetase and NCAIR mutase | ATP + AIR + H2CO3 => 5'-Phosphoribosyl-4-carboxy-5-aminoimidazole + H+ + Phosphate + ADP | cytosol_0 | - | kb|g.236106.CDS.929 and kb|g.236106.CDS.930 | -
rxn10193_c0: Poly(glycerol-phosphate) alpha-glucosyltransferase | Prenol-45n teichoic acid + 45 UDP-glucose <=> 45 UDP + Prenol-45n teichoic acid-glucose substituted | cytosol_0 | 2.4.1.52 | kb|g.236106.CDS.563 | -
rxn05460_c0: 3-Oxooctodecanoyl-ACP:malonyl-[acyl-carrier-protein] C-acyltransferase (decarboxylating) | H+ + hexadecanoyl-acp + Malonyl-acyl-carrierprotein- => ACP + CO2 + 3-Oxooctodecanoyl-ACP | cytosol_0 | 2.3.1.0 | kb|g.236106.CDS.595 and kb|g.236106.CDS.593 | -
rxn05461_c0: 3-Hydroxyoctodecanoyl-ACP:NADP+ oxidoreductase | H+ + 3-Oxooctodecanoyl-ACP + NADPH <=> NADP + 3-Hydroxyoctodecanoyl-ACP | cytosol_0 | 1.1.1.0 | kb|g.236106.CDS.673 or kb|g.236106.CDS.876 or kb|g.236106.CDS.863 or kb|g.236106.CDS.878 or kb|g.236106.CDS.444 or kb|g.236106.CDS.497 or kb|g.236106.CDS.854 or kb|g.236106.CDS.850 or kb|g.236106.CDS.1139 | -
rxn00558_c0: D-Glucose-6-phosphate ketol-isomerase | D-glucose-6-phosphate <=> D-fructose-6-phosphate | cytosol_0 | 5.3.1.9 | kb|g.236106.CDS.727 | -
rxn00559_c0: D-Mannose-6-phosphate ketol-isomerase | D-mannose-6-phosphate <=> D-fructose-6-phosphate | cytosol_0 | 5.3.1.8 | kb|g.236106.CDS.1038 | -
rxn10060_c0: NAD kinase (dTTP) | TTP + NAD <=> NADP + dTDP | cytosol_0 | 2.7.1.23 | kb|g.236106.CDS.55 | -
rxn05437_c0: 12-methyl-trans-tetra-dec-2-enoyl-ACP:NAD+ oxidoreductase (A-specific) | H+ + NADH + 12-methyl-trans-tetra-dec-2-enoyl-ACP => 12-methyl-tetra-decanoyl-ACP + NAD | cytosol_0 | 1.3.1.0 | kb|g.236106.CDS.672 or kb|g.236106.CDS.640 | -
rxn05379_c0: 12-methyl-tetra-decanoyl-ACP:malonyl-[acyl-carrier-protein] C-acyltransferase (decarboxylating) | 12-methyl-tetra-decanoyl-ACP + H+ + Malonyl-acyl-carrierprotein- => ACP + CO2 + 14-methyl-3-oxo-hexa-decanoyl-ACP | cytosol_0 | 2.3.1.0 | kb|g.236106.CDS.595 and kb|g.236106.CDS.593 | -
rxn05380_c0: 14-methyl-3-oxo-hexa-decanoyl-ACP:NADP+ oxidoreductase | H+ + 14-methyl-3-oxo-hexa-decanoyl-ACP + NADPH <=> 14-methyl-3-hydroxy-hexa-decanoyl-ACP + NADP | cytosol_0 | 1.1.1.0 | kb|g.236106.CDS.673 or kb|g.236106.CDS.876 or kb|g.236106.CDS.863 or kb|g.236106.CDS.878 or kb|g.236106.CDS.444 or kb|g.236106.CDS.497 or kb|g.236106.CDS.854 or kb|g.236106.CDS.850 or kb|g.236106.CDS.1139 | -
rxn10308_c0: myristoyl-lipoteichoic acid synthesis (n=24), linked, N-acetylglucosamine substituted | Myristoyllipoteichoic acid (n=24), linked, unsubstituted + 24 UDP-N-acetylglucosamine <=> 24 UDP + Myristoyllipoteichoic acid (n=24), linked, N-acetyl-D-glucosamine | cytosol_0 | 2.7.8.- | kb|g.236106.CDS.740 | -
rxn03409_c0: Undecaprenyl-diphospho-N-acetylmuramoyl-(N-acetylglucosamine)- | ATP + NH3 + Undecaprenyl-diphospho-N-acetylmuramoyl--N-acetylglucosamine-L-ala-D-glu-meso-2-6-diaminopimeloyl-D-ala-D-ala => H+ + Phosphate + Undecaprenyl-diphospho-N-acetylmuramoyl-(N-acetylglucosamine)-L-alanyl-D-glutaminyl-meso-2,6-diaminopimeloyl-D-alanyl-D-alanine + ADP | cytosol_0 | 6.3.1.2 | kb|g.236106.CDS.1101 or kb|g.236106.CDS.579 | -
rxn03931_c0: rxn03931 | H2O + DKDI => H+ + DKH | cytosol_0 | 3.7.1.- | kb|g.236106.CDS.886 or kb|g.236106.CDS.634 | -
rxn03932_c0: ATP:5-dehydro-2-deoxy-D-gluconate 6-phosphotransferase | ATP + DKH <=> DKHP + ADP | cytosol_0 | 2.7.1.92 | kb|g.236106.CDS.148 and kb|g.236106.CDS.150 | -
rxn13782_c0: Protein biosynthesis | => Protein biosynthesis | cytosol_0 | - | (kb|g.236106.CDS.1199 or kb|g.236106.CDS.399) and unknown genes and kb|g.236106.CDS.1334 and (kb|g.236106.CDS.555 or kb|g.236106.CDS.1293 or kb|g.236106.CDS.902) and unknown genes and kb|g.236106.CDS.1319 and unknown gene and kb|g.236106.CDS.835 and kb|g.236106.CDS.647 and unknown gene and kb|g.236106.CDS.1000 and unknown gene and kb|g.236106.CDS.607 and kb|g.236106.CDS.169 and unknown genes and kb|g.236106.CDS.646 and kb|g.236106.CDS.181 and kb|g.236106.CDS.654 and unknown genes and kb|g.236106.CDS.1169 and kb|g.236106.CDS.18 and unknown gene and kb|g.236106.CDS.1219 and kb|g.236106.CDS.797 and unknown gene and kb|g.236106.CDS.231 and kb|g.236106.CDS.643 and unknown gene and kb|g.236106.CDS.644 and kb|g.236106.CDS.1350 and unknown genes and kb|g.236106.CDS.1239 and unknown genes and kb|g.236106.CDS.467 and unknown gene and kb|g.236106.CDS.120 and unknown genes and kb|g.236106.CDS.180 and unknown gene and kb|g.236106.CDS.1170 and (kb|g.236106.CDS.43 or kb|g.236106.CDS.1167) and (kb|g.236106.CDS.896 or kb|g.236106.CDS.624) and kb|g.236106.CDS.182 and kb|g.236106.CDS.990 and unknown gene and kb|g.236106.CDS.972 and unknown genes and kb|g.236106.CDS.611 and unknown genes and kb|g.236106.CDS.1335 and unknown gene and kb|g.236106.CDS.300 and kb|g.236106.CDS.1312 and unknown genes and kb|g.236106.CDS.244 and unknown genes and kb|g.236106.CDS.1001 | -
rxn10302_c0: anteisoheptadecanoyl-lipoteichoic acid synthesis (n=24), linked, glucose substituted | 24 UDP-glucose + Anteisoheptadecanoyllipoteichoic acid (n=24), linked, unsubstituted <=> Anteisoheptadecanoyllipoteichoic acid (n=24), linked, glucose substituted + 24 UDP | cytosol_0 | 2.4.1.52 | kb|g.236106.CDS.563 | -
rxn10311_c0: anteisoheptadecanoyl-lipoteichoic acid synthesis (n=24), linked, N-acetylglucosamine substituted | 24 UDP-N-acetylglucosamine + Anteisoheptadecanoyllipoteichoic acid (n=24), linked, unsubstituted <=> 24 UDP + Anteisoheptadecanoyllipoteichoic acid (n=24), linked, N-acetyl-D-glucosamine | cytosol_0 | 2.7.8.- | kb|g.236106.CDS.740 | -
rxn05464_c0: trans-Octodec-2-enoyl-ACP:NAD+ oxidoreductase (A-specific) | H+ + NADH + trans-Octodec-2-enoyl-ACP => Octodecanoyl-ACP + NAD | cytosol_0 | 1.3.1.0 | kb|g.236106.CDS.672 or kb|g.236106.CDS.640 | -
rxn13783_c0: DNA replication | => DNA replication | cytosol_0 | - | unknown gene and kb|g.236106.CDS.1214 and (kb|g.236106.CDS.1088 or kb|g.236106.CDS.134) and unknown genes and kb|g.236106.CDS.610 and (kb|g.236106.CDS.447 or kb|g.236106.CDS.471 or kb|g.236106.CDS.1276) and kb|g.236106.CDS.239 and kb|g.236106.CDS.1333 and kb|g.236106.CDS.63 and unknown genes and kb|g.236106.CDS.62 and kb|g.236106.CDS.293 and kb|g.236106.CDS.1218 and unknown genes and (kb|g.236106.CDS.1323 or kb|g.236106.CDS.822) and kb|g.236106.CDS.1217 and unknown genes and kb|g.236106.CDS.601 and kb|g.236106.CDS.295 | -
rxn05443_c0: 13-methyl-trans-tetra-dec-2-enoyl-ACP:NAD+ oxidoreductase (A-specific) | H+ + NADH + 13-methyl-trans-tetra-dec-2-enoyl-ACP => 13-methyl-tetra-decanoyl-ACP + NAD | cytosol_0 | 1.3.1.0 | kb|g.236106.CDS.672 or kb|g.236106.CDS.640 | -
rxn05404_c0: 13-methyl-tetra-decanoyl-ACP:malonyl-[acyl-carrier-protein] C-acyltransferase (decarboxylating) | 13-methyl-tetra-decanoyl-ACP + H+ + Malonyl-acyl-carrierprotein- => 15-methyl-3-oxo-hexa-decanoyl-ACP + ACP + CO2 | cytosol_0 | 2.3.1.0 | kb|g.236106.CDS.595 and kb|g.236106.CDS.593 | -
rxn05405_c0: 15-methyl-3-oxo-hexa-decanoyl-ACP:NADP+ oxidoreductase | 15-methyl-3-oxo-hexa-decanoyl-ACP + H+ + NADPH <=> NADP + 15-methyl-3-hydroxy-hexa-decanoyl-ACP | cytosol_0 | 1.1.1.0 | kb|g.236106.CDS.673 or kb|g.236106.CDS.876 or kb|g.236106.CDS.863 or kb|g.236106.CDS.878 or kb|g.236106.CDS.444 or kb|g.236106.CDS.497 or kb|g.236106.CDS.854 or kb|g.236106.CDS.850 or kb|g.236106.CDS.1139 | -
rxn08089_c0: 1-octadec-7-enoyl-sn-glycerol 3-phosphate O-acyltransferase (n-C18:1) | 1-octadec-11-enoyl-sn-glycerol 3-phosphate + Octadecenoyl-ACP => ACP + 1,2-dioctadec-11-enoyl-sn-glycerol 3-phosphate | cytosol_0 | 2.3.1.51 | kb|g.236106.CDS.570 or kb|g.236106.CDS.225 or kb|g.236106.CDS.582 | -
rxn08312_c0: CDP-diacylglycerol synthetase (n-C18:1) | 1,2-dioctadec-11-enoyl-sn-glycerol 3-phosphate + CTP <=> CDP-1,2-dioctadec-11-enoylglycerol + PPi | cytosol_0 | 2.7.7.41 | kb|g.236106.CDS.949 or kb|g.236106.CDS.165 | -
rxn09114_c0: Phosphatidylglycerol synthase (n-C18:1) | CDP-1,2-dioctadec-11-enoylglycerol + Glycerol-3-phosphate <=> Phosphatidylglycerophosphate dioctadec-11-enoyl + CMP | cytosol_0 | 2.7.8.5 | kb|g.236106.CDS.69 or kb|g.236106.CDS.210 | -
rxn05434_c0: 6-methyl-trans-oct-2-enoyl-ACP:NAD+ oxidoreductase (A-specific) | H+ + NADH + 6-methyl-trans-oct-2-enoyl-ACP => 6-methyl-octanoyl-ACP + NAD | cytosol_0 | 1.3.1.0 | kb|g.236106.CDS.672 or kb|g.236106.CDS.640 | -